Yoonia_vestfoldensis (zimmermann-kogadeeva-group/Practical_Metabolic_modelling): Transport, Inner Membrane (part 1 of 2)
Organism: Yoonia vestfoldensis
176 reactions and 128 genes.
The model file names no subsystems; reactions are grouped by the subsystem or pathway that their identifiers have in BiGG, VMH, KEGG or MetaCyc, so a group may be only a fragment of its pathway.

reaction | equation | compartment | EC | gene rule | PMID
1,2 diacylglycerol transport via flipping (periplasm to cytoplasm, n-C14:0) | 1,2-Diacyl-sn-glycerol (ditetradecanoyl, n-C14:0) [periplasm] → 1,2-Diacyl-sn-glycerol (ditetradecanoyl, n-C14:0) [cytosol] | several | - | - | -
1,2 diacylglycerol transport via flipping (periplasm to cytoplasm, n-C16:0) | 1,2-Diacyl-sn-glycerol (dihexadecanoyl, n-C16:0) [periplasm] → 1,2-Diacyl-sn-glycerol (dihexadecanoyl, n-C16:0) [cytosol] | several | - | - | -
1,2 diacylglycerol transport via flipping (periplasm to cytoplasm, n-C18:0) | 1,2-Diacyl-sn-glycerol (dioctadecanoyl, n-C18:0) [periplasm] → 1,2-Diacyl-sn-glycerol (dioctadecanoyl, n-C18:0) [cytosol] | several | - | - | -
1,2 diacylglycerol transport via flipping (periplasm to cytoplasm, n-C18:1) | 1,2-Diacyl-sn-glycerol (dioctadec-11-enoyl, n-C18:1) [periplasm] → 1,2-Diacyl-sn-glycerol (dioctadec-11-enoyl, n-C18:1) [cytosol] | several | - | - | -
2-Acyl-sn-glycero-3-phosphatidate (n-C14:1) transporter via facilitated diffusion (periplasm) | 2-tetradec-7-enoyl-sn-glycerol 3-phosphate [periplasm] → 2-tetradec-7-enoyl-sn-glycerol 3-phosphate [cytosol] | several | - | - | -
2-Acyl-sn-glycero-3-phosphatidate (n-C16:1) transporter via facilitated diffusion (periplasm) | 2-hexadec-9-enoyl-sn-glycerol 3-phosphate [periplasm] → 2-hexadec-9-enoyl-sn-glycerol 3-phosphate [cytosol] | several | - | - | -
2-Acyl-sn-glycero-3-phosphoethanolamine (n-C12:0) transporter via facilitated diffusion (periplasm) | 2-Acyl-sn-glycero-3-phosphoethanolamine (n-C12:0) [periplasm] → 2-Acyl-sn-glycero-3-phosphoethanolamine (n-C12:0) [cytosol] | several | - | - | -
2-Acyl-sn-glycero-3-phosphoethanolamine (n-C14:0) transporter via facilitated diffusion (periplasm) | 2-Acyl-sn-glycero-3-phosphoethanolamine (n-C14:0) [periplasm] → 2-Acyl-sn-glycero-3-phosphoethanolamine (n-C14:0) [cytosol] | several | - | - | -
2-Acyl-sn-glycero-3-phosphoethanolamine (n-C14:1) transporter via facilitated diffusion (periplasm) | 2-Acyl-sn-glycero-3-phosphoethanolamine (n-C14:1) [periplasm] → 2-Acyl-sn-glycero-3-phosphoethanolamine (n-C14:1) [cytosol] | several | - | - | -
2-Acyl-sn-glycero-3-phosphoethanolamine (n-C16:1) transporter via facilitated diffusion (periplasm) | 2-Acyl-sn-glycero-3-phosphoethanolamine (n-C16:1) [periplasm] → 2-Acyl-sn-glycero-3-phosphoethanolamine (n-C16:1) [cytosol] | several | - | - | -
2-Acyl-sn-glycero-3-phosphoethanolamine (n-C18:0) transporter via facilitated diffusion (periplasm) | 2-Acyl-sn-glycero-3-phosphoethanolamine (n-C18:0) [periplasm] → 2-Acyl-sn-glycero-3-phosphoethanolamine (n-C18:0) [cytosol] | several | - | - | -
2-Acyl-sn-glycero-3-phosphoethanolamine (n-C18:1) transporter via facilitated diffusion (periplasm) | 2-Acyl-sn-glycero-3-phosphoethanolamine (n-C18:1) [periplasm] → 2-Acyl-sn-glycero-3-phosphoethanolamine (n-C18:1) [cytosol] | several | - | - | -
2-Acyl-sn-glycero-3-phosphoglycerol (n-C12:0) transporter via facilitated diffusion (periplasm) | 2-Acyl-sn-glycero-3-phosphoglycerol (n-C12:0) [periplasm] → 2-Acyl-sn-glycero-3-phosphoglycerol (n-C12:0) [cytosol] | several | - | - | -
2-Acyl-sn-glycero-3-phosphoglycerol (n-C14:1) transporter via facilitated diffusion (periplasm) | 2-Acyl-sn-glycero-3-phosphoglycerol (n-C14:1) [periplasm] → 2-Acyl-sn-glycero-3-phosphoglycerol (n-C14:1) [cytosol] | several | - | - | -
2-Acyl-sn-glycero-3-phosphoglycerol (n-C16:0) transporter via facilitated diffusion (periplasm) | 2-Acyl-sn-glycero-3-phosphoglycerol (n-C16:0) [periplasm] → 2-Acyl-sn-glycero-3-phosphoglycerol (n-C16:0) [cytosol] | several | - | - | -
DHCINM transport via diffusion   periplasm | 3,4-Dihydroxy-trans-cinnamate [periplasm] ⇌ 3,4-Dihydroxy-trans-cinnamate [cytosol] | several | - | - | -
H+/Isovalerate symport (periplasm) | 3-Methylbutanoic acid [periplasm] + H+ [periplasm] → 3-Methylbutanoic acid [cytosol] + H+ [cytosol] | several | - | 314232_SAMN02436109_GCA_000152785_02110 | -
Na+/Isovalerate symport (periplasm) | 3-Methylbutanoic acid [periplasm] + Sodium [periplasm] → 3-Methylbutanoic acid [cytosol] + Sodium [cytosol] | several | - | 314232_SAMN02436109_GCA_000152785_02110 | -
N-Acetyl-D-glucosamine transport via PEP:Pyr PTS  (periplasm) | N-Acetyl-D-glucosamine [periplasm] + Phosphoenolpyruvate [cytosol] → N-Acetyl-D-glucosamine 6-phosphate [cytosol] + Pyruvate [cytosol] | several | - | 314232_SAMN02436109_GCA_000152785_01632 | -
Citrate transport via sodium symport  periplasm | Cis-Aconitate [periplasm] + Sodium [periplasm] → Cis-Aconitate [cytosol] + Sodium [cytosol] | several | - | 314232_SAMN02436109_GCA_000152785_01910 and 314232_SAMN02436109_GCA_000152785_02510 | -
Cisaconitate transport periplasm | Cis-Aconitate [periplasm] → Cis-Aconitate [cytosol] | several | - | 314232_SAMN02436109_GCA_000152785_01910 and 314232_SAMN02436109_GCA_000152785_02510 | -
Acetate reversible transport via proton symport (periplasm) | Acetate [periplasm] + H+ [periplasm] → Acetate [cytosol] + H+ [cytosol] | several | - | 314232_SAMN02436109_GCA_000152785_02110 | -
Na+/Acetate symport (periplasm) | Acetate [periplasm] + Sodium [periplasm] → Acetate [cytosol] + Sodium [cytosol] | several | - | 314232_SAMN02436109_GCA_000152785_02110 | -
D-alanyl-D-alanine (DalaDala) transport via ABC system (periplasm) | D-Alanyl-D-alanine [periplasm] + ATP [cytosol] + H2O [cytosol] → ADP [cytosol] + D-Alanyl-D-alanine [cytosol] + H+ [cytosol] + Phosphate [cytosol] | several | - | 314232_SAMN02436109_GCA_000152785_00790 or (314232_SAMN02436109_GCA_000152785_00011 and 314232_SAMN02436109_GCA_000152785_00013) or (314232_SAMN02436109_GCA_000152785_00015 and 314232_SAMN02436109_GCA_000152785_02404) or (314232_SAMN02436109_GCA_000152785_00790 and 314232_SAMN02436109_GCA_000152785_02293) or (314232_SAMN02436109_GCA_000152785_00011 and 314232_SAMN02436109_GCA_000152785_00013 and 314232_SAMN02436109_GCA_000152785_01248 and 314232_SAMN02436109_GCA_000152785_01251) or (314232_SAMN02436109_GCA_000152785_00015 and 314232_SAMN02436109_GCA_000152785_01249 and 314232_SAMN02436109_GCA_000152785_02404 and 314232_SAMN02436109_GCA_000152785_02405) | -
L-arginine transport via ABC system (periplasm) | L-Arginine [periplasm] + ATP [cytosol] + H2O [cytosol] → ADP [cytosol] + L-Arginine [cytosol] + H+ [cytosol] + Phosphate [cytosol] | several | 3.6.3.21 | 314232_SAMN02436109_GCA_000152785_01481 or (314232_SAMN02436109_GCA_000152785_01479 and 314232_SAMN02436109_GCA_000152785_01482) or (314232_SAMN02436109_GCA_000152785_01481 and 314232_SAMN02436109_GCA_000152785_02506) or (314232_SAMN02436109_GCA_000152785_02504 and 314232_SAMN02436109_GCA_000152785_02505) or (314232_SAMN02436109_GCA_000152785_00190 and 314232_SAMN02436109_GCA_000152785_00191 and 314232_SAMN02436109_GCA_000152785_01479) or (314232_SAMN02436109_GCA_000152785_01479 and 314232_SAMN02436109_GCA_000152785_01482 and 314232_SAMN02436109_GCA_000152785_02506) or (314232_SAMN02436109_GCA_000152785_01479 and 314232_SAMN02436109_GCA_000152785_01481 and 314232_SAMN02436109_GCA_000152785_01482 and 314232_SAMN02436109_GCA_000152785_02506) or (314232_SAMN02436109_GCA_000152785_02650 and 314232_SAMN02436109_GCA_000152785_02651 and 314232_SAMN02436109_GCA_000152785_02652 and 314232_SAMN02436109_GCA_000152785_02653) | -
Arsenite transporter via sodium antiport (periplasm) | Arsenite [cytosol] + Sodium [periplasm] → Arsenite [periplasm] + Sodium [cytosol] | several | - | 314232_SAMN02436109_GCA_000152785_01933 | -
L-aspartate transport via ABC system (periplasm) | L-Aspartate [periplasm] + ATP [cytosol] + H2O [cytosol] → ADP [cytosol] + L-Aspartate [cytosol] + H+ [cytosol] + Phosphate [cytosol] | several | 3.6.3.21 | 314232_SAMN02436109_GCA_000152785_02504 or 314232_SAMN02436109_GCA_000152785_02826 or (314232_SAMN02436109_GCA_000152785_02650 and 314232_SAMN02436109_GCA_000152785_02651 and 314232_SAMN02436109_GCA_000152785_02652 and 314232_SAMN02436109_GCA_000152785_02653) | -
Bicarbonate transport via ABC system (periplasm) | ATP [cytosol] + H2O [cytosol] + Bicarbonate [periplasm] → ADP [cytosol] + H+ [cytosol] + Bicarbonate [cytosol] + Phosphate [cytosol] | several | - | 314232_SAMN02436109_GCA_000152785_00140 and 314232_SAMN02436109_GCA_000152785_01342 | -
Butanesulfonate transport via ABC system (periplasm) | ATP [cytosol] + Butanesulfonate [periplasm] + H2O [cytosol] → ADP [cytosol] + Butanesulfonate [cytosol] + H+ [cytosol] + Phosphate [cytosol] | several | - | 314232_SAMN02436109_GCA_000152785_00140 or 314232_SAMN02436109_GCA_000152785_01341 or 314232_SAMN02436109_GCA_000152785_02098 or (314232_SAMN02436109_GCA_000152785_01341 and 314232_SAMN02436109_GCA_000152785_02098) | -
Butyrate transport via proton symport, reversible (periplasm) | Butyrate (n-C4:0) [periplasm] + H+ [periplasm] → Butyrate (n-C4:0) [cytosol] + H+ [cytosol] | several | - | 314232_SAMN02436109_GCA_000152785_02110 | -
Butyrate transport via sodium symport (periplasm) | Butyrate (n-C4:0) [periplasm] + Sodium [periplasm] → Butyrate (n-C4:0) [cytosol] + Sodium [cytosol] | several | - | 314232_SAMN02436109_GCA_000152785_02110 | -
Benzoate transport in via proton symport (periplasm) | Benzoate [periplasm] + H+ [periplasm] → Benzoate [cytosol] + H+ [cytosol] | several | - | - | -
Cadmium (Cd+2) transport out via proton antiport (periplasm) | Cadmium [cytosol] + H+ [periplasm] + Potassium [periplasm] → Cadmium [periplasm] + H+ [cytosol] + Potassium [cytosol] | several | - | 314232_SAMN02436109_GCA_000152785_02844 | -
L-Cysteinylglycine (Cys-Gly) transport via ABC system (periplasm) | ATP [cytosol] + Cys Gly [periplasm] + H2O [cytosol] → ADP [cytosol] + Cys Gly [cytosol] + H+ [cytosol] + Phosphate [cytosol] | several | - | (314232_SAMN02436109_GCA_000152785_00015 and 314232_SAMN02436109_GCA_000152785_02404) or (314232_SAMN02436109_GCA_000152785_00011 and 314232_SAMN02436109_GCA_000152785_00013 and 314232_SAMN02436109_GCA_000152785_01248 and 314232_SAMN02436109_GCA_000152785_01251) or (314232_SAMN02436109_GCA_000152785_00015 and 314232_SAMN02436109_GCA_000152785_01249 and 314232_SAMN02436109_GCA_000152785_02404 and 314232_SAMN02436109_GCA_000152785_02405) | -
Cinnamic acid transport  diffusion  periplasm | Trans-Cinnamate [cytosol] ⇌ Trans-Cinnamate [periplasm] | several | - | - | -
Citrate transport via sodium symport  periplasm | Citrate [periplasm] + Sodium [periplasm] → Citrate [cytosol] + Sodium [cytosol] | several | - | 314232_SAMN02436109_GCA_000152785_01910 and 314232_SAMN02436109_GCA_000152785_02510 | -
Citrate transport periplasm | Citrate [periplasm] → Citrate [cytosol] | several | - | 314232_SAMN02436109_GCA_000152785_01910 and 314232_SAMN02436109_GCA_000152785_02510 | -
CO2 transporter via diffusion (periplasm) | CO2 [periplasm] ⇌ CO2 [cytosol] | several | - | none (spontaneous) | -
Cobalt transport out via proton antiporter (periplasm) | Co2+ [cytosol] + H+ [periplasm] + Potassium [periplasm] → Co2+ [periplasm] + H+ [cytosol] + Potassium [cytosol] | several | - | 314232_SAMN02436109_GCA_000152785_02844 | -
Creatine transport via proton symport  reversible  periplasm | Creatine cytosol [periplasm] + H+ [periplasm] → Creatine cytosol [cytosol] + H+ [cytosol] | several | - | - | -
L-carnitine transport via ABC system (periplasm) | ATP [cytosol] + L-Carnitine [periplasm] + H2O [cytosol] → ADP [cytosol] + L-Carnitine [cytosol] + H+ [cytosol] + Phosphate [cytosol] | several | - | 314232_SAMN02436109_GCA_000152785_00313 and 314232_SAMN02436109_GCA_000152785_00314 | -
Copper transport via ABC system (periplasm) | ATP [cytosol] + Copper [periplasm] + H2O [cytosol] → ADP [cytosol] + Copper [cytosol] + H+ [cytosol] + Phosphate [cytosol] | several | 3.6.3.4 | 314232_SAMN02436109_GCA_000152785_00006 | -
Cyanate transport via proton symport  periplasm | Hydrogen cyanide [periplasm] + H+ [periplasm] → Hydrogen cyanide [cytosol] + H+ [cytosol] | several | - | - | -
Co transport via diffusion (periplasm to cytosol) | Carbon monoxide [periplasm] ⇌ Carbon monoxide [cytosol] | several | - | none (spontaneous) | -
D-alanine transport via ABC peptide transporter | D-Alanine [periplasm] + ATP [cytosol] + H2O [cytosol] → ADP [cytosol] + D-Alanine [cytosol] + H+ [cytosol] + Phosphate [cytosol] | several | - | 314232_SAMN02436109_GCA_000152785_00954 and 314232_SAMN02436109_GCA_000152785_01551 and 314232_SAMN02436109_GCA_000152785_01552 | -
1-deoxy-d-xyluose transport | 1-deoxy-D-xylulose [periplasm] + H+ [periplasm] → 1-deoxy-D-xylulose [cytosol] + H+ [cytosol] | several | - | - | -
Ethanesulfonate transport via ABC system (periplasm) | ATP [cytosol] + Ethanesulfonate [periplasm] + H2O [cytosol] → ADP [cytosol] + Ethanesulfonate [cytosol] + H+ [cytosol] + Phosphate [cytosol] | several | - | 314232_SAMN02436109_GCA_000152785_00140 or 314232_SAMN02436109_GCA_000152785_02098 | -
Ethanol reversible transport via diffusion (periplasm) | Ethanol [periplasm] ⇌ Ethanol [cytosol] | several | - | none (spontaneous) | -
Fatty-acid--CoA ligase (pentanoate / valerate transport via vectoral Co-A coupling) | ATP [cytosol] + CoA [cytosol] + H+ [periplasm] + Pentanoate [periplasm] → AMP [cytosol] + H+ [cytosol] + Diphosphate [cytosol] + Pentanoyl-CoA [cytosol] | several | - | 314232_SAMN02436109_GCA_000152785_01813 | -
Iron (III) transport via ABC system (GTP) (periplasm) | Iron (Fe3+) [periplasm] + GTP [cytosol] + H2O [cytosol] → Iron (Fe3+) [cytosol] + GDP [cytosol] + H+ [cytosol] + Phosphate [cytosol] | several | - | 314232_SAMN02436109_GCA_000152785_01165 | -
Enterochelin transport2 via ABC system periplasm | ATP [cytosol] + Enterochelin [cytosol] + H2O [cytosol] → ADP [cytosol] + Enterochelin [periplasm] + H+ [cytosol] + Phosphate [cytosol] | several | - | 314232_SAMN02436109_GCA_000152785_00037 | -
Ferulate transport via diffusion   periplasm | Ferulate [periplasm] ⇌ Ferulate [cytosol] | several | - | - | -
Sn-glycerol-3-phosphocholine transport via ABC system (periplasm) | ATP [cytosol] + Sn-Glycero-3-phosphocholine [periplasm] + H2O [cytosol] → ADP [cytosol] + Sn-Glycero-3-phosphocholine [cytosol] + H+ [cytosol] + Phosphate [cytosol] | several | - | 314232_SAMN02436109_GCA_000152785_00111 | -
Sn-glycerol-3-phosphoethanolamine transport via ABC system (periplasm) | ATP [cytosol] + Sn-Glycero-3-phosphoethanolamine [periplasm] + H2O [cytosol] → ADP [cytosol] + Sn-Glycero-3-phosphoethanolamine [cytosol] + H+ [cytosol] + Phosphate [cytosol] | several | - | 314232_SAMN02436109_GCA_000152785_00111 | -
Sn-glycerol-3-phosphoglycerol transport via ABC system (periplasm) | ATP [cytosol] + Glycerophosphoglycerol [periplasm] + H2O [cytosol] → ADP [cytosol] + Glycerophosphoglycerol [cytosol] + H+ [cytosol] + Phosphate [cytosol] | several | - | 314232_SAMN02436109_GCA_000152785_00111 | -
D-galacturonate transport via proton symport, reversible (periplasm) | D-Galacturonate [periplasm] + H+ [periplasm] → D-Galacturonate [cytosol] + H+ [cytosol] | several | - | 314232_SAMN02436109_GCA_000152785_01355 and 314232_SAMN02436109_GCA_000152785_01584 | -
D-galactose transport via ABC system (periplasm) | ATP [cytosol] + D-Galactose [periplasm] + H2O [cytosol] → ADP [cytosol] + D-Galactose [cytosol] + H+ [cytosol] + Phosphate [cytosol] | several | 3.6.3.17 | 314232_SAMN02436109_GCA_000152785_01744 or (314232_SAMN02436109_GCA_000152785_00452 and 314232_SAMN02436109_GCA_000152785_01728) or (314232_SAMN02436109_GCA_000152785_00452 and 314232_SAMN02436109_GCA_000152785_02888) or (314232_SAMN02436109_GCA_000152785_00454 and 314232_SAMN02436109_GCA_000152785_01744) or (314232_SAMN02436109_GCA_000152785_00491 and 314232_SAMN02436109_GCA_000152785_01744) | -
D-gluconate transport via proton symport, reversible (periplasm) | D-Gluconate [periplasm] + H+ [periplasm] → D-Gluconate [cytosol] + H+ [cytosol] | several | - | - | -
D-glucuronate transport via proton symport, reversible (periplasm) | D-Glucuronate [periplasm] + H+ [periplasm] → D-Glucuronate [cytosol] + H+ [cytosol] | several | - | 314232_SAMN02436109_GCA_000152785_01355 and 314232_SAMN02436109_GCA_000152785_01584 | -
D-glucose transport via ABC system (periplasm) | ATP [cytosol] + D-Glucose [periplasm] + H2O [cytosol] → ADP [cytosol] + D-Glucose [cytosol] + H+ [cytosol] + Phosphate [cytosol] | several | 3.6.3.17 | 314232_SAMN02436109_GCA_000152785_00107 or (314232_SAMN02436109_GCA_000152785_00452 and 314232_SAMN02436109_GCA_000152785_01728) or (314232_SAMN02436109_GCA_000152785_00452 and 314232_SAMN02436109_GCA_000152785_02888) | -
D-glucose transport via PEP:Pyr PTS (periplasm) | D-Glucose [periplasm] + Phosphoenolpyruvate [cytosol] → D-Glucose 6-phosphate [cytosol] + Pyruvate [cytosol] | several | - | 314232_SAMN02436109_GCA_000152785_01632 | -
L-glutamine transport via ABC system (periplasm) | ATP [cytosol] + L-Glutamine [periplasm] + H2O [cytosol] → ADP [cytosol] + L-Glutamine [cytosol] + H+ [cytosol] + Phosphate [cytosol] | several | 3.6.3.21 | 314232_SAMN02436109_GCA_000152785_02504 or (314232_SAMN02436109_GCA_000152785_02504 and 314232_SAMN02436109_GCA_000152785_02505) | -
L-glutamate transport via ABC system (periplasm) | ATP [cytosol] + L-Glutamate [periplasm] + H2O [cytosol] → ADP [cytosol] + L-Glutamate [cytosol] + H+ [cytosol] + Phosphate [cytosol] | several | 3.6.3.21 | 314232_SAMN02436109_GCA_000152785_02504 or 314232_SAMN02436109_GCA_000152785_02826 or (314232_SAMN02436109_GCA_000152785_02650 and 314232_SAMN02436109_GCA_000152785_02651 and 314232_SAMN02436109_GCA_000152785_02652 and 314232_SAMN02436109_GCA_000152785_02653) | -
L-glutamate transport via proton symport, reversible (periplasm) | L-Glutamate [periplasm] + H+ [periplasm] → L-Glutamate [cytosol] + H+ [cytosol] | several | - | 314232_SAMN02436109_GCA_000152785_02661 and 314232_SAMN02436109_GCA_000152785_02662 | -
Na+/glutamate symport (periplasm) | L-Glutamate [periplasm] + Sodium [periplasm] → L-Glutamate [cytosol] + Sodium [cytosol] | several | - | 314232_SAMN02436109_GCA_000152785_02661 and 314232_SAMN02436109_GCA_000152785_02662 | -
Sn-Glycerol 2-phosphate transport via ABC system (periplasm) | ATP [cytosol] + Glycerol 2-phosphate [periplasm] + H2O [cytosol] → ADP [cytosol] + Glycerol 2-phosphate [cytosol] + H+ [cytosol] + Phosphate [cytosol] | several | - | 314232_SAMN02436109_GCA_000152785_00111 | -
Sn-Glycerol 3-phosphate transport via ABC system (periplasm) | ATP [cytosol] + Glycerol 3-phosphate [periplasm] + H2O [cytosol] → ADP [cytosol] + Glycerol 3-phosphate [cytosol] + H+ [cytosol] + Phosphate [cytosol] | several | 3.6.3.20 | 314232_SAMN02436109_GCA_000152785_00111 | -
Glycerol transport via channel (periplasm) | Glycerol [cytosol] ⇌ Glycerol [periplasm] | several | - | none (spontaneous) | -
Bicarbonate transport (Na/HCO3 cotransport periplasme) | Bicarbonate [periplasm] + Sodium [periplasm] → Bicarbonate [cytosol] + Sodium [cytosol] | several | - | 314232_SAMN02436109_GCA_000152785_01575 | -
H2O transport via diffusion (periplasm) | H2O [periplasm] ⇌ H2O [cytosol] | several | - | none (spontaneous) | -
Hydrogen transport diffusion (periplasm) | Hydrogen [periplasm] ⇌ Hydrogen [cytosol] | several | - | 314232_SAMN02436109_GCA_000152785_00413 (can also be spontaneous) | -
S 3 Hydroxyacetylthio acid transport diffusion C40   periplasm | 3 Hydroxy 4 acetylthiobutanoic acid [periplasm] ⇌ 3 Hydroxy 4 acetylthiobutanoic acid [cytosol] | several | - | - | -
Mercury  Hg2  transport via diffusion  periplasm to cytoplasm | Mercury charged 2 [periplasm] → Mercury charged 2 [cytosol] | several | - | - | -
L-histidine transport via ABC system (periplasm) | ATP [cytosol] + H2O [cytosol] + L-Histidine [periplasm] → ADP [cytosol] + H+ [cytosol] + L-Histidine [cytosol] + Phosphate [cytosol] | several | 3.6.3.21 | (314232_SAMN02436109_GCA_000152785_01479 and 314232_SAMN02436109_GCA_000152785_01482) or (314232_SAMN02436109_GCA_000152785_01479 and 314232_SAMN02436109_GCA_000152785_01481 and 314232_SAMN02436109_GCA_000152785_01482) or (314232_SAMN02436109_GCA_000152785_02650 and 314232_SAMN02436109_GCA_000152785_02651 and 314232_SAMN02436109_GCA_000152785_02652 and 314232_SAMN02436109_GCA_000152785_02653) or (314232_SAMN02436109_GCA_000152785_00952 and 314232_SAMN02436109_GCA_000152785_00953 and 314232_SAMN02436109_GCA_000152785_00954 and 314232_SAMN02436109_GCA_000152785_00955 and 314232_SAMN02436109_GCA_000152785_00956) | -
Citrate transport via sodium symport  periplasm | Isocitrate [periplasm] + Sodium [periplasm] → Isocitrate [cytosol] + Sodium [cytosol] | several | - | 314232_SAMN02436109_GCA_000152785_01910 and 314232_SAMN02436109_GCA_000152785_02510 | -
Isocitrate transport periplasm | Isocitrate [periplasm] → Isocitrate [cytosol] | several | - | 314232_SAMN02436109_GCA_000152785_01910 and 314232_SAMN02436109_GCA_000152785_02510 | -
L-isoleucine transport via ABC system (periplasm) | ATP [cytosol] + H2O [cytosol] + L-Isoleucine [periplasm] → ADP [cytosol] + H+ [cytosol] + L-Isoleucine [cytosol] + Phosphate [cytosol] | several | - | (314232_SAMN02436109_GCA_000152785_00152 and 314232_SAMN02436109_GCA_000152785_00153 and 314232_SAMN02436109_GCA_000152785_02050) or (314232_SAMN02436109_GCA_000152785_00154 and 314232_SAMN02436109_GCA_000152785_02048 and 314232_SAMN02436109_GCA_000152785_02053) or (314232_SAMN02436109_GCA_000152785_00954 and 314232_SAMN02436109_GCA_000152785_01551 and 314232_SAMN02436109_GCA_000152785_01552) or (314232_SAMN02436109_GCA_000152785_00152 and 314232_SAMN02436109_GCA_000152785_01549 and 314232_SAMN02436109_GCA_000152785_02050 and 314232_SAMN02436109_GCA_000152785_02051) or (314232_SAMN02436109_GCA_000152785_00152 and 314232_SAMN02436109_GCA_000152785_02050 and 314232_SAMN02436109_GCA_000152785_02051 and 314232_SAMN02436109_GCA_000152785_02053) or (314232_SAMN02436109_GCA_000152785_02650 and 314232_SAMN02436109_GCA_000152785_02651 and 314232_SAMN02436109_GCA_000152785_02652 and 314232_SAMN02436109_GCA_000152785_02653) or (314232_SAMN02436109_GCA_000152785_00152 and 314232_SAMN02436109_GCA_000152785_00155 and 314232_SAMN02436109_GCA_000152785_00156 and 314232_SAMN02436109_GCA_000152785_01549 and 314232_SAMN02436109_GCA_000152785_02050) | -
Isethionate transport via ABC system (periplasm) | ATP [cytosol] + H2O [cytosol] + Isethionic acid [periplasm] → ADP [cytosol] + H+ [cytosol] + Isethionic acid [cytosol] + Phosphate [cytosol] | several | - | 314232_SAMN02436109_GCA_000152785_00140 or 314232_SAMN02436109_GCA_000152785_01341 or 314232_SAMN02436109_GCA_000152785_02098 or (314232_SAMN02436109_GCA_000152785_01341 and 314232_SAMN02436109_GCA_000152785_02098) | -
Lactose transport via proton symport (periplasm) | H+ [periplasm] + Lactose [periplasm] → H+ [cytosol] + Lactose [cytosol] | several | - | 314232_SAMN02436109_GCA_000152785_02482 | -
L-cysteate transport via ABC system (periplasm) | L-Cysteate [periplasm] + ATP [cytosol] + H2O [cytosol] → L-Cysteate [cytosol] + ADP [cytosol] + H+ [cytosol] + Phosphate [cytosol] | several | - | 314232_SAMN02436109_GCA_000152785_00140 or 314232_SAMN02436109_GCA_000152785_02098 | -
L-lysine transport via ABC system (periplasm) | ATP [cytosol] + H2O [cytosol] + L-Lysine [periplasm] → ADP [cytosol] + H+ [cytosol] + L-Lysine [cytosol] + Phosphate [cytosol] | several | 3.6.3.21 | (314232_SAMN02436109_GCA_000152785_00189 and 314232_SAMN02436109_GCA_000152785_02504) or (314232_SAMN02436109_GCA_000152785_01479 and 314232_SAMN02436109_GCA_000152785_01482) or (314232_SAMN02436109_GCA_000152785_02504 and 314232_SAMN02436109_GCA_000152785_02505) or (314232_SAMN02436109_GCA_000152785_00189 and 314232_SAMN02436109_GCA_000152785_00191 and 314232_SAMN02436109_GCA_000152785_01479) or (314232_SAMN02436109_GCA_000152785_00190 and 314232_SAMN02436109_GCA_000152785_00191 and 314232_SAMN02436109_GCA_000152785_01479) or (314232_SAMN02436109_GCA_000152785_01479 and 314232_SAMN02436109_GCA_000152785_01482 and 314232_SAMN02436109_GCA_000152785_02506) or (314232_SAMN02436109_GCA_000152785_01479 and 314232_SAMN02436109_GCA_000152785_01481 and 314232_SAMN02436109_GCA_000152785_01482 and 314232_SAMN02436109_GCA_000152785_02506) | -
Maltohexaose transport via ABC system (periplasm) | ATP [cytosol] + H2O [cytosol] + Maltohexaose [periplasm] → ADP [cytosol] + H+ [cytosol] + Maltohexaose [cytosol] + Phosphate [cytosol] | several | - | 314232_SAMN02436109_GCA_000152785_00111 or 314232_SAMN02436109_GCA_000152785_02183 | -
Melibiose transport in via symport (periplasm) | H+ [periplasm] + Melibiose [periplasm] → H+ [cytosol] + Melibiose [cytosol] | several | - | 314232_SAMN02436109_GCA_000152785_02482 | -
Methanol reversible transport via diffusion (periplasm) | Methanol [periplasm] ⇌ Methanol [cytosol] | several | - | none (spontaneous) | -
Methanesulfonate transport via ABC system (periplasm) | ATP [cytosol] + H2O [cytosol] + Methanesulfonate [periplasm] → ADP [cytosol] + H+ [cytosol] + Methanesulfonate [cytosol] + Phosphate [cytosol] | several | - | 314232_SAMN02436109_GCA_000152785_00140 or 314232_SAMN02436109_GCA_000152785_02098 | -
Nickel transport out via antiport (periplasm) | H+ [periplasm] + Potassium [periplasm] + Nickel [cytosol] → H+ [cytosol] + Potassium [cytosol] + Nickel [periplasm] | several | - | 314232_SAMN02436109_GCA_000152785_02844 | -
Nitrate transport via ABC system (periplasm) | ATP [cytosol] + H2O [cytosol] + Nitrate [periplasm] → ADP [cytosol] + H+ [cytosol] + Nitrate [cytosol] + Phosphate [cytosol] | several | 3.6.3.26 | 314232_SAMN02436109_GCA_000152785_00140 or (314232_SAMN02436109_GCA_000152785_00140 and 314232_SAMN02436109_GCA_000152785_01342) or (314232_SAMN02436109_GCA_000152785_00140 and 314232_SAMN02436109_GCA_000152785_02098) | -
Ornithine transport via ABC system (periplasm) | ATP [cytosol] + H2O [cytosol] + Ornithine [periplasm] → ADP [cytosol] + H+ [cytosol] + Ornithine [cytosol] + Phosphate [cytosol] | several | 3.6.3.21 | (314232_SAMN02436109_GCA_000152785_01479 and 314232_SAMN02436109_GCA_000152785_01482) or (314232_SAMN02436109_GCA_000152785_00189 and 314232_SAMN02436109_GCA_000152785_00191 and 314232_SAMN02436109_GCA_000152785_01479) or (314232_SAMN02436109_GCA_000152785_00190 and 314232_SAMN02436109_GCA_000152785_00191 and 314232_SAMN02436109_GCA_000152785_01479) or (314232_SAMN02436109_GCA_000152785_01479 and 314232_SAMN02436109_GCA_000152785_01482 and 314232_SAMN02436109_GCA_000152785_02506) or (314232_SAMN02436109_GCA_000152785_01479 and 314232_SAMN02436109_GCA_000152785_01481 and 314232_SAMN02436109_GCA_000152785_01482 and 314232_SAMN02436109_GCA_000152785_02506) | -
OxalateH antiporter  periplasm | H+ [periplasm] + Oxalate [cytosol] → H+ [cytosol] + Oxalate [periplasm] | several | - | - | -
Phosphatidate transport via ABC system (n-C12:0, periplasm) | ATP [cytosol] + H2O [cytosol] + 1,2-didodecanoyl-sn-glycerol 3-phosphate [cytosol] → ADP [cytosol] + H+ [cytosol] + 1,2-didodecanoyl-sn-glycerol 3-phosphate [periplasm] + Phosphate [cytosol] | several | - | 314232_SAMN02436109_GCA_000152785_01171 or 314232_SAMN02436109_GCA_000152785_01814 or 314232_SAMN02436109_GCA_000152785_02434 | -
Phosphatidate transport via ABC system (n-C14:0, periplasm) | ATP [cytosol] + H2O [cytosol] + 1,2-ditetradecanoyl-sn-glycerol 3-phosphate [cytosol] → ADP [cytosol] + H+ [cytosol] + 1,2-ditetradecanoyl-sn-glycerol 3-phosphate [periplasm] + Phosphate [cytosol] | several | - | 314232_SAMN02436109_GCA_000152785_01814 or 314232_SAMN02436109_GCA_000152785_02434 | -
Phosphatidate transport via ABC system (n-C14:1, periplasm) | ATP [cytosol] + H2O [cytosol] + 1,2-ditetradec-7-enoyl-sn-glycerol 3-phosphate [cytosol] → ADP [cytosol] + H+ [cytosol] + 1,2-ditetradec-7-enoyl-sn-glycerol 3-phosphate [periplasm] + Phosphate [cytosol] | several | - | 314232_SAMN02436109_GCA_000152785_01814 or 314232_SAMN02436109_GCA_000152785_02434 | -
Phosphatidate transport via ABC system (n-C16:1, periplasm) | ATP [cytosol] + H2O [cytosol] + 1,2-dihexadec-9-enoyl-sn-glycerol 3-phosphate [cytosol] → ADP [cytosol] + H+ [cytosol] + 1,2-dihexadec-9-enoyl-sn-glycerol 3-phosphate [periplasm] + Phosphate [cytosol] | several | - | 314232_SAMN02436109_GCA_000152785_01171 or 314232_SAMN02436109_GCA_000152785_01814 or 314232_SAMN02436109_GCA_000152785_02434 | -
Phosphatidate transport via ABC system (n-C18:0, periplasm) | ATP [cytosol] + H2O [cytosol] + 1,2-dioctadecanoyl-sn-glycerol 3-phosphate [cytosol] → ADP [cytosol] + H+ [cytosol] + 1,2-dioctadecanoyl-sn-glycerol 3-phosphate [periplasm] + Phosphate [cytosol] | several | - | 314232_SAMN02436109_GCA_000152785_01171 or 314232_SAMN02436109_GCA_000152785_01814 or 314232_SAMN02436109_GCA_000152785_02434 | -
Phosphatidate transport via ABC system (n-C18:1, periplasm) | ATP [cytosol] + H2O [cytosol] + 1,2-dioctadec-11-enoyl-sn-glycerol 3-phosphate [cytosol] → ADP [cytosol] + H+ [cytosol] + 1,2-dioctadec-11-enoyl-sn-glycerol 3-phosphate [periplasm] + Phosphate [cytosol] | several | - | 314232_SAMN02436109_GCA_000152785_01171 or 314232_SAMN02436109_GCA_000152785_01814 or 314232_SAMN02436109_GCA_000152785_02434 | -
Phosphatidylethanolamine transport via ABC system (n-C12:0, periplasm) | ATP [cytosol] + H2O [cytosol] + Phosphatidylethanolamine (didodecanoyl, n-C12:0) [cytosol] → ADP [cytosol] + H+ [cytosol] + Phosphatidylethanolamine (didodecanoyl, n-C12:0) [periplasm] + Phosphate [cytosol] | several | - | 314232_SAMN02436109_GCA_000152785_01171 or 314232_SAMN02436109_GCA_000152785_01814 or 314232_SAMN02436109_GCA_000152785_02434 | -
Phosphatidylethanolamine transport via ABC system (n-C14:0, periplasm) | ATP [cytosol] + H2O [cytosol] + Phosphatidylethanolamine (ditetradecanoyl, n-C14:0) [cytosol] → ADP [cytosol] + H+ [cytosol] + Phosphatidylethanolamine (ditetradecanoyl, n-C14:0) [periplasm] + Phosphate [cytosol] | several | - | 314232_SAMN02436109_GCA_000152785_01171 or 314232_SAMN02436109_GCA_000152785_01814 or 314232_SAMN02436109_GCA_000152785_02434 | -
Phosphatidylethanolamine transport via ABC system (n-C14:1, periplasm) | ATP [cytosol] + H2O [cytosol] + Phosphatidylethanolamine (ditetradec-7-enoyl, n-C14:1) [cytosol] → ADP [cytosol] + H+ [cytosol] + Phosphatidylethanolamine (ditetradec-7-enoyl, n-C14:1) [periplasm] + Phosphate [cytosol] | several | - | 314232_SAMN02436109_GCA_000152785_01171 or 314232_SAMN02436109_GCA_000152785_01814 or 314232_SAMN02436109_GCA_000152785_02434 | -